Nucleotide salvage pathway in Escherichia coli P0304777 12
Subsystem of AGORA2 Escherichia coli P0304777 12, a genome-scale metabolic model of Escherichia coli P0304777 12, version 2.01. It holds 4 reactions and 4 genes.

- Adenine + 5-Phospho-alpha-D-ribose 1-diphosphate => AMP + Diphosphate in the cytosol. Adenine Phosphoribosyltransferase (EC 2.4.2.7, 2.4.2.8), encoded by ECP030477712_RS02260. Rhea 16612; KEGG R00190; MetaNetX MNXR95482.
- Guanine + 5-Phospho-alpha-D-ribose 1-diphosphate => GMP + Diphosphate in the cytosol. Guanine Phosphoribosyltransferase (EC 2.4.2.22, 2.4.2.7, 2.4.2.8), encoded by ECP030477712_RS00635 or ECP030477712_RS01250. Rhea 25427; KEGG R01229; MetaNetX MNXR100409.
- Hypoxanthine + 5-Phospho-alpha-D-ribose 1-diphosphate => IMP + Diphosphate in the cytosol. Hypoxanthine Phosphoribosyltransferase (Hypoxanthine) (EC 2.4.2.8), encoded by ECP030477712_RS00635. Rhea 17976; KEGG R01132; MetaNetX MNXR100752.
- 5-Phospho-alpha-D-ribose 1-diphosphate + uracil => Diphosphate + UMP in the cytosol. uracil phosphoribosyltransferase (EC 2.4.2.9), encoded by unknown gene and ECP030477712_RS13055. KEGG R00966; MetaNetX MNXR105142.

Genes: ECP030477712_RS02260, ECP030477712_RS00635, ECP030477712_RS01250, ECP030477712_RS13055